AGORA2 Streptococcus pneumoniae GA60080: Vitamin B2 metabolism
Organism: Streptococcus pneumoniae GA60080
10 reactions and 8 genes.

- D-ribulose 5-phosphate(2-) -> 3,4-dihydroxy-2-butanone 4-phosphate + Formate + H+ in the cytosol. 3,4-Dihydroxy-2-butanone-4-phosphate synthase (EC 4.1.99.12), encoded by CN46_RS04070 and CN46_RS04070.
- 4-(1-D-Ribitylamino)-5-aminouracil + 3,4-dihydroxy-2-butanone 4-phosphate -> 6,7-Dimethyl-8-(1-D-ribityl)lumazine + 2 H2O + phosphate in the cytosol. riboflavin synthase (EC 2.5.1.9), encoded by CN46_RS04065.
- 2 6,7-Dimethyl-8-(1-D-ribityl)lumazine -> 4-(1-D-Ribitylamino)-5-aminouracil + Riboflavin in the cytosol. riboflavin synthase (EC 2.5.1.9), encoded by CN46_RS04075.
- ATP + Riboflavin -> ADP + FMN + H+ in the cytosol. Riboflavin Kinase (EC 2.7.1.26), encoded by CN46_RS08475 and CN46_RS08475.
- ATP + FMN + H+ -> FAD + Diphosphate in the cytosol. FMN Adenylyltransferase (EC 2.7.7.2), encoded by CN46_RS08475 and CN46_RS08475.
- 4 Fe2+ + 4 H+ + O2 -> 4 Fe3+ + 2 H2O in the cytosol. Ferroxidase (EC 1.16.3.1), encoded by CN46_RS10695.
- GTP + 3 H2O -> 2,5-Diamino-6-hydroxy-4-(5-phosphoribosylamino)-pyrimidine + Formate + 2 H+ + Diphosphate in the cytosol. GTP cyclohydrolase II (EC 3.5.4.25), encoded by CN46_RS04070.
- 2,5-Diamino-6-hydroxy-4-(5-phosphoribosylamino)-pyrimidine + H2O + H+ -> 5-Amino-6-(5-phosphoribosylamino)uracil + Ammonium in the cytosol. diaminohydroxyphosphoribosylaminopyrimidine deaminase (EC 3.5.4.26), encoded by CN46_RS04080 and CN46_RS04080.
- 5-Amino-6-(5-phosphoribosylamino)uracil + H+ + NADPH -> 5-Amino-6-(5-phosphoribitylamino)uracil + NADP+ in the cytosol. 5-amino-6-(5-phosphoribosylamino)uracil reductase (EC 1.1.1.193), encoded by CN46_RS04080.
- ATP + GTP -> AMP + Guanosine 3-diphosphate 5-triphosphate + H+ in the cytosol. GTP diphosphokinase (EC 2.7.6.5), encoded by CN46_RS11035 or CN46_RS08410.

Genes: CN46_RS04080, CN46_RS04070, CN46_RS10695, CN46_RS08475, CN46_RS11035, CN46_RS08410, CN46_RS04065, CN46_RS04075